Methane metabolism in Lactobacillus amylovorus (strain GRL 1112)
Subsystem of Path2Models BMID000000141700, a genome-scale metabolic model of Lactobacillus amylovorus (strain GRL 1112). It holds 20 reactions and 46 genes.
The model assigns no subsystems; reactions are grouped by the KEGG pathway of their KEGG reaction, so a group may be only a fragment of its pathway. Arrows are two-way because the pipeline did not curate directions.

- D-fructofuranose 1,6-bisphosphate(4-) <-> D-glyceraldehyde 3-phosphate + glycerone phosphate in the intracellular. D-fructose-1,6-bisphosphate D-glyceraldehyde-3-phosphate-lyase (glycerone-phosphate-forming) (EC 4.1.2.13), encoded by LA2_09055 or MetaCyc_GI0Z_1777_MONOMER.
- H(+) + ADP + glycerone phosphate <-> ATP + glycerone in the intracellular. ATP:glycerone phosphotransferase (EC 2.7.1.29), encoded by LA2_02515 or LA2_02520 or MetaCyc_GI0Z_531_MONOMER or MetaCyc_GI0Z_532_MONOMER.
- 3-phospho-D-glycerate <-> 2-phospho-D-glycerate in the intracellular. 2-Phospho-D-glycerate 2,3-phosphomutase (EC 5.4.2.1, 5.4.2.4), encoded by LA2_00295 or LA2_01065 or LA2_01750 or LA2_01765 or LA2_02645 or LA2_04325 or LA2_06095 or LA2_09420 or LA2_10150 or MetaCyc_GI0Z_60_MONOMER or MetaCyc_GI0Z_351_MONOMER or MetaCyc_GI0Z_354_MONOMER or MetaCyc_GI0Z_554_MONOMER or MetaCyc_GI0Z_555_MONOMER or MetaCyc_GI0Z_895_MONOMER or MetaCyc_GI0Z_1232_MONOMER or MetaCyc_GI0Z_1858_MONOMER or MetaCyc_GI0Z_2000_MONOMER or MetaCyc_GI0Z_214_MONOMER.
- H2O + phosphoenolpyruvate <-> 2-phospho-D-glycerate in the intracellular. 2-phospho-D-glycerate hydro-lyase (phosphoenolpyruvate-forming) (EC 4.2.1.11), encoded by LA2_04675 or MetaCyc_GI0Z_960_MONOMER.
- H(+) + 2-phospho-D-glycerate + ADP <-> D-glycerate + ATP in the intracellular. ATP:(R)-glycerate 2-phosphotransferase (EC 2.7.1.165, 2.7.1.31), encoded by MetaCyc_GI0Z_779_MONOMER.
- H(+) + D-fructofuranose 1,6-bisphosphate(4-) + ADP <-> ATP + beta-D-fructofuranose 6-phosphate(2-) in the intracellular. ATP:D-fructose-6-phosphate 1-phosphotransferase (EC 2.7.1.11), encoded by LA2_04985 or MetaCyc_GI0Z_1018_MONOMER.
- H2O + D-fructofuranose 1,6-bisphosphate(4-) <-> beta-D-fructofuranose 6-phosphate(2-) + phosphate in the intracellular. D-Fructose-1,6-bisphosphate 1-phosphohydrolase (EC 3.1.3.11), encoded by LA2_04985 or MetaCyc_GI0Z_758_MONOMER.
- CoA + acetyl phosphate(2-) <-> acetyl-CoA(4-) + phosphate in the intracellular. acetyl-CoA:phosphate acetyltransferase (EC 2.3.1.8), encoded by LA2_03635 or MetaCyc_GI0Z_760_MONOMER.
- acetyl-CoA(4-) + glyoxylate <-> (S)-malyl-CoA in the intracellular. (3S)-3-carboxy-3-hydroxypropanoyl-CoA glyoxylate-lyase (acetyl-CoA-forming) (EC 4.1.3.24), no gene assigned.
- CoA + ATP + (S)-malate <-> (S)-malyl-CoA + ADP + phosphate in the intracellular. (S)-Malate:CoA ligase (ADP-forming) (EC 6.2.1.9), no gene assigned.
- H(+) + CO(2) + reduced ferredoxin + acetyl-CoA(4-) <-> CoA + oxidized ferredoxin + pyruvate in the intracellular. pyruvate:ferredoxin 2-oxidoreductase (CoA-acetylating) (EC 1.2.7.-, 1.2.7.1), no gene assigned.
- H2O + pyruvate + ATP <-> 2 H(+) + AMP + phosphoenolpyruvate + phosphate in the intracellular. ATP:pyruvate,water phosphotransferase (EC 2.7.9.2), encoded by LA2_04990.
- H(+) + oxaloacetate + phosphate <-> CO(2) + H2O + phosphoenolpyruvate in the intracellular. phosphate:oxaloacetate carboxy-lyase (adding phosphate;phosphoenolpyruvate-forming) (EC 4.1.1.31), encoded by LA2_06170 or LA2_02495.
- formate + NAD(+) <-> NADH(2-) + CO(2) in the intracellular. Formate:NAD+ oxidoreductase (EC 1.2.1.2), encoded by MetaCyc_GI0Z_1005_MONOMER.
- H(+) + NADH(2-) + oxaloacetate <-> NAD(+) + (S)-malate in the intracellular. (S)-malate:NAD+ oxidoreductase (EC 1.1.1.299, 1.1.1.37, 1.1.1.38), encoded by MetaCyc_GI0Z_975_MONOMER.
- acetyl phosphate(2-) + ADP <-> acetate + ATP in the intracellular. ATP:acetate phosphotransferase (EC 2.7.2.1, 2.7.2.15), encoded by LA2_02475 or LA2_03845 or LA2_10285 or MetaCyc_GI0Z_523_MONOMER or MetaCyc_GI0Z_797_MONOMER or MetaCyc_GI0Z_2025_MONOMER.
- formaldehyde + glutathione <-> S-(hydroxymethyl)glutathione(1-) in the intracellular. S-(hydroxymethyl)glutathione synthase (EC 4.4.1.22), no gene assigned.
- (6R)-5,10-methylenetetrahydrofolate + H2O + glycine <-> L-serine + (6S)-5,6,7,8-tetrahydrofolate in the intracellular. 5,10-Methylenetetrahydrofolate:glycine hydroxymethyltransferase (EC 2.1.2.1), encoded by LA2_01390 or MetaCyc_GI0Z_279_MONOMER.
- H2O + glycine + 5,10-methylenetetrahydromethanopterin(3-) <-> L-serine + 5,6,7,8-tetrahydromethanopterin(3-) in the intracellular. 5,10-methylenetetrahydromethanopterin:glycine hydroxymethyltransferase (EC 2.1.2.-, 2.1.2.1), encoded by LA2_01390.
- L-serine + glyoxylate <-> glycine + 3-hydroxypyruvate in the intracellular. L-Serine:glyoxylate aminotransferase (EC 2.6.1.45), encoded by LA2_01390.